A KEGG organism pathway
Organism: Arcobacter roscoffensis (Prokaryotes > Bacteria > Campylobacterota > Arcobacter) (part 6 of 6)
The steps and any description are KEGG's general ones. This genome's genes are matched to them by orthology.

Further reactions:
* Undecaprenyl-diphospho-N-acetylmuramoyl-L-alanyl-D-glutamyl-meso-2,6-diaminopimeloyl-D-alanyl-D-alanine <=> Undecaprenyl-diphospho-N-acetylmuramoyl-(N-acetylglucosamine)-L-alanyl-D-glutamyl-meso-2,6-diaminopimeloyl-D-alanyl-D-alanine. Undecaprenyl-diphospho-N-acetylmuramoyl-L-alanyl-D-glutamyl-meso-2,6-diaminopimeloyl-D-alanyl-D-alanine + UDP-N-acetyl-alpha-D-glucosamine <=> Undecaprenyl-diphospho-N-acetylmuramoyl-(N-acetylglucosamine)-L-alanyl-D-glutamyl-meso-2,6-diaminopimeloyl-D-alanyl-D-alanine + UDP (R05032, EC 2.4.1.227). Catalysed by UDP-N-acetylglucosamine--N-acetylmuramyl-(pentapeptide) pyrophosphoryl-undecaprenol N-acetylglucosamine transferase: NJU99_12510.
* 2,5-Dioxopentanoate <=> 2-Oxoglutarate. 2,5-Dioxopentanoate + NAD+ + H2O <=> 2-Oxoglutarate + NADH + H+ (R11768, EC 1.2.1.-). Catalysed by alpha-ketoglutaric semialdehyde dehydrogenase: NJU99_09895.
* O-Succinyl-L-homoserine <=> 2-Oxobutanoate. O-Succinyl-L-homoserine + H2O <=> 2-Oxobutanoate + Succinate + Ammonia (R00999, EC 2.5.1.48). Catalysed by cystathionine gamma-synthase: NJU99_03920.
* O-Succinyl-L-homoserine <=> L-Homocysteine. O-Succinyl-L-homoserine + Hydrogen sulfide <=> L-Homocysteine + Succinate (R01288, EC 2.5.1.48). Catalysed by cystathionine gamma-synthase: NJU99_03920.
* Nicotinate D-ribonucleotide <=> Nicotinate D-ribonucleoside. Nicotinate D-ribonucleotide + H2O <=> Nicotinate D-ribonucleoside + Orthophosphate (R03346, EC 3.1.3.5). Catalysed by 5'/3'-nucleotidase: surE.
* NAD+ <=> NADP+. ATP + NAD+ <=> ADP + NADP+ (R00104, EC 2.7.1.23). Catalysed by NAD+ kinase: NJU99_12285.
* dGDP <=> dGTP. dGTP + Pyruvate <=> dGDP + Phosphoenolpyruvate (R01858, EC 2.7.1.40). Catalysed by pyruvate kinase: pyk.
* dGDP <=> dGMP. ATP + dGMP <=> ADP + dGDP (R02090, EC 2.7.4.8). Catalysed by guanylate kinase: gmk.
* L-Alanine <=> D-Alanine (R00401, EC 5.1.1.1). Catalysed by alanine racemase: NJU99_04840, alr (NJU99_10625).
* 2,3-Dihydroxytoluene <=> 2-Hydroxy-6-keto-2,4-heptadienoate. 2,3-Dihydroxytoluene + Oxygen <=> 2-Hydroxy-6-keto-2,4-heptadienoate (R04089, EC 1.13.11.2). Catalysed by catechol 2,3-dioxygenase: NJU99_01625.
* Formate <=> CO2. Formate + NAD+ <=> H+ + CO2 + NADH (R00519, EC 1.17.1.9). Catalysed by formate dehydrogenase major subunit: NJU99_05890; formate dehydrogenase iron-sulfur subunit: fdh3B (NJU99_05895); formate dehydrogenase subunit gamma: NJU99_07560.
* L-Arginine <=> D-Arginine (R00567, EC 5.1.1.10). Catalysed by amino-acid racemase: NJU99_06940.
* Indole <=> L-Tryptophan. L-Serine + Indole <=> L-Tryptophan + H2O (R00674, EC 4.2.1.20). Catalysed by tryptophan synthase alpha chain: trpA; tryptophan synthase beta chain: trpB.
* Pyridoxal phosphate <=> Pyridoxamine phosphate. Pyridoxamine phosphate + H2O + Oxygen <=> Pyridoxal phosphate + Ammonia + Hydrogen peroxide (R00277, EC 1.4.3.5). Catalysed by pyridoxamine 5'-phosphate oxidase: pdxH.
* O-Phospho-L-serine <=> L-Cysteine. O-Phospho-L-serine + Hydrogen sulfide <=> L-Cysteine + Orthophosphate (R07274, EC 2.5.1.47). Catalysed by cysteine synthase: cysK.
* Thymine <=> Thymidine. Thymidine + Orthophosphate <=> Thymine + 2-Deoxy-D-ribose 1-phosphate (R01570, EC 2.4.2.2). Catalysed by purine/pyrimidine-nucleoside phosphorylase: NJU99_04550, NJU99_06520.
* dTTP <=> dTMP. dTTP + H2O <=> dTMP + Diphosphate (R11323, EC 3.6.1.-). Catalysed by nucleoside triphosphate pyrophosphatase: maf.
* Thymidine <=> dTMP. dTMP + H2O <=> Thymidine + Orthophosphate (R01569, EC 3.1.3.5). Catalysed by 5'/3'-nucleotidase: surE.
* Toluene <=> o-Cresol. Toluene + Oxygen + NADH + H+ <=> o-Cresol + NAD+ + H2O (R03560, EC 1.14.13.243). Catalysed by phenol/toluene 2-monooxygenase (NADH) P3/A3: NJU99_01605; phenol/toluene 2-monooxygenase (NADH) P1/A1: NJU99_01595; phenol/toluene 2-monooxygenase (NADH) P2/A2: NJU99_01600; phenol/toluene 2-monooxygenase (NADH) P4/A4: NJU99_01610; phenol/toluene 2-monooxygenase (NADH) P5/A5: NJU99_01615; phenol/toluene 2-monooxygenase (NADH) P0/A0: NJU99_01590.
* o-Cresol <=> 2,3-Dihydroxytoluene. o-Cresol + Oxygen + NADH + H+ <=> 2,3-Dihydroxytoluene + NAD+ + H2O (R03608, EC 1.14.13.243). Catalysed by phenol/toluene 2-monooxygenase (NADH) P3/A3: NJU99_01605; phenol/toluene 2-monooxygenase (NADH) P1/A1: NJU99_01595; phenol/toluene 2-monooxygenase (NADH) P2/A2: NJU99_01600; phenol/toluene 2-monooxygenase (NADH) P4/A4: NJU99_01610; phenol/toluene 2-monooxygenase (NADH) P5/A5: NJU99_01615; phenol/toluene 2-monooxygenase (NADH) P0/A0: NJU99_01590.
* 7,8-Diaminononanoate <=> 8-Amino-7-(carboxyamino)nonanoate. 7,8-Diaminononanoate + CO2 <=> 8-Amino-7-(carboxyamino)nonanoate (R12933, EC 6.3.3.3). Catalysed by dethiobiotin synthetase: bioD.
* 3-Hydroxypimeloyl-CoA <=> 3-Oxopimeloyl-CoA. 3-Hydroxypimeloyl-CoA + NAD+ <=> 3-Oxopimeloyl-CoA + NADH + H+ (R05305, EC 1.1.1.35). Catalysed by 3-hydroxyacyl-CoA dehydrogenase / enoyl-CoA hydratase / 3-hydroxybutyryl-CoA epimerase: NJU99_06185.
* 3-Oxopimeloyl-CoA <=> Glutaryl-CoA. 3-Oxopimeloyl-CoA + CoA <=> Glutaryl-CoA + Acetyl-CoA (R05586, EC 2.3.1.16). Catalysed by acetyl-CoA acyltransferase: NJU99_06190.
* Biotin <=> Biotinyl-5'-AMP. ATP + Biotin <=> Diphosphate + Biotinyl-5'-AMP (R01074, EC 6.3.4.15). Catalysed by BirA family transcriptional regulator, biotin operon repressor / biotin---[acetyl-CoA-carboxylase] ligase: NJU99_11255.
* Biotinyl-5'-AMP <=> Holo-[carboxylase]. Biotinyl-5'-AMP + Apo-[carboxylase] <=> AMP + Holo-[carboxylase] (R05145, EC 6.3.4.15). Catalysed by BirA family transcriptional regulator, biotin operon repressor / biotin---[acetyl-CoA-carboxylase] ligase: NJU99_11255.
* (S)-Ureidoglycolate <=> Urea. (S)-Ureidoglycolate <=> Glyoxylate + Urea (R00776, EC 4.3.2.3). Catalysed by ureidoglycolate lyase: NJU99_05025.
* Urea <=> HCO3-. Urea + 2 H2O <=> HCO3- + 2 Ammonia (R13420, EC 3.5.1.5). Catalysed by urease subunit alpha: ureC (NJU99_05065); urease subunit gamma/beta: NJU99_05060.
* HCO3- <=> CO2. HCO3- + H+ <=> CO2 + H2O (R10092, EC 4.2.1.1). Catalysed by carbonic anhydrase: NJU99_13165; carbonic anhydrase: NJU99_09475.
* Tetrahydrobiopterin <=> 7,8-Dihydrobiopterin. Tetrahydrobiopterin + NADP+ <=> 7,8-Dihydrobiopterin + NADPH + H+ (R11765, EC 1.5.1.3). Catalysed by dihydrofolate reductase: NJU99_12895.
* Reduced FMN <=> Dimethylbenzimidazole. Reduced FMN + Oxygen <=> Dimethylbenzimidazole + D-Erythrose 4-phosphate + H2O (R09083, EC 1.13.11.79). Catalysed by 5,6-dimethylbenzimidazole synthase: bluB (NJU99_00455).
* Reduced FMN <=> Prenylated FMNH2. Dimethylallyl phosphate + Reduced FMN <=> Prenylated FMNH2 + Orthophosphate (R11225, EC 2.5.1.129). Catalysed by flavin prenyltransferase: NJU99_09390.
* Molybdoenzyme molybdenum cofactor <=> Guanylyl molybdenum cofactor. Molybdoenzyme molybdenum cofactor + GTP <=> Guanylyl molybdenum cofactor + Diphosphate (R11581, EC 2.7.7.77). Catalysed by molybdenum cofactor guanylyltransferase: mobA (NJU99_01240).
* 5-Oxoproline <=> L-Glutamate. ATP + 5-Oxoproline + 2 H2O <=> ADP + Orthophosphate + L-Glutamate (R00251, EC 3.5.2.9). Catalysed by 5-oxoprolinase (ATP-hydrolysing) subunit A: NJU99_05565.
* Propanoate <=> Propanoyl-CoA. ATP + Propanoate + CoA <=> AMP + Diphosphate + Propanoyl-CoA (R00925, EC 6.2.1.1). Catalysed by acetyl-CoA synthetase: NJU99_11905.
* Propanoate <=> Propanoyl phosphate. ATP + Propanoate <=> ADP + Propanoyl phosphate (R01353, EC 2.7.2.1). Catalysed by acetate kinase: NJU99_03290.
* myo-Inositol 4-phosphate <=> myo-Inositol. myo-Inositol 4-phosphate + H2O <=> myo-Inositol + Orthophosphate (R01186, EC 3.1.3.25). Catalysed by myo-inositol-1(or 4)-monophosphatase: NJU99_03005, NJU99_10455.
* Agmatine <=> N1-[(S)-3-amino-3-carboxypropyl]agmatine. N1-[(S)-3-amino-3-carboxypropyl]agmatine + NADP+ + H2O <=> Agmatine + L-Aspartate 4-semialdehyde + NADPH + H+ (R13291, EC 1.5.1.55). Catalysed by carboxyaminopropylagmatine dehydrogenase: NJU99_11600.
* N1-[(S)-3-amino-3-carboxypropyl]agmatine <=> N1-(3-Aminopropyl)agmatine. N1-[(S)-3-amino-3-carboxypropyl]agmatine <=> N1-(3-Aminopropyl)agmatine + CO2 (R13284, EC 4.1.1.127). Catalysed by carboxyaminopropylagmatine decarboxylase: nspC (NJU99_11590).
* 3,4-Dihydroxymandelaldehyde <=> 3,4-Dihydroxyphenylethyleneglycol. 3,4-Dihydroxyphenylethyleneglycol + NAD+ <=> 3,4-Dihydroxymandelaldehyde + NADH + H+ (R04880, EC 1.1.1.1). Catalysed by alcohol dehydrogenase: NJU99_09520.
* L-Glutamate 5-semialdehyde <=> L-Glutamate. L-Glutamate 5-semialdehyde + NAD+ + H2O <=> L-Glutamate + NADH + H+ (R00245, EC 1.2.1.88). Catalysed by RHH-type transcriptional regulator, proline utilization regulon repressor / proline dehydrogenase / delta 1-pyrroline-5-carboxylate dehydrogenase: NJU99_02150.
* 3'-Phosphoadenylyl sulfate <=> Adenylyl sulfate. 3'-Phosphoadenylyl sulfate + H2O <=> Adenylyl sulfate + Orthophosphate (R00508, EC 3.1.3.7). Catalysed by bifunctional oligoribonuclease and PAP phosphatase NrnA: NJU99_01885.
* sn-Glycerol 3-phosphate <=> Glycerone phosphate. sn-Glycerol 3-phosphate + NAD+ <=> Glycerone phosphate + NADH + H+ (R00842, EC 1.1.1.94). Catalysed by glycerol-3-phosphate dehydrogenase (NAD(P)+): NJU99_00255.
* sn-Glycerol 3-phosphate <=> Glycerone phosphate. sn-Glycerol 3-phosphate + NADP+ <=> Glycerone phosphate + NADPH + H+ (R00844, EC 1.1.1.94). Catalysed by glycerol-3-phosphate dehydrogenase (NAD(P)+): NJU99_00255.
* sn-Glycerol 3-phosphate <=> 1-Acyl-sn-glycerol 3-phosphate. Acyl phosphate + sn-Glycerol 3-phosphate <=> 1-Acyl-sn-glycerol 3-phosphate + Orthophosphate (R12241, EC 2.3.1.275). Catalysed by acyl phosphate:glycerol-3-phosphate acyltransferase: plsY (NJU99_01870).
* 1-Organyl-2-lyso-sn-glycero-3-phosphocholine <=> 1-Radyl-2-acyl-sn-glycero-3-phosphocholine. 1-Radyl-2-acyl-sn-glycero-3-phosphocholine + H2O <=> 1-Organyl-2-lyso-sn-glycero-3-phosphocholine + Carboxylate (R07387, EC 3.1.1.4). Catalysed by phospholipase A1/A2: NJU99_10220.
* CDP-diacylglycerol <=> Phosphatidylglycerophosphate. CDP-diacylglycerol + sn-Glycerol 3-phosphate <=> CMP + Phosphatidylglycerophosphate (R01801, EC 2.7.8.5). Catalysed by CDP-diacylglycerol---glycerol-3-phosphate 3-phosphatidyltransferase: pgsA (NJU99_10145).
* Phosphatidylglycerophosphate <=> Phosphatidylglycerol. Phosphatidylglycerophosphate + H2O <=> Phosphatidylglycerol + Orthophosphate (R02029, EC 3.1.3.27). Catalysed by phosphatidylglycerophosphatase A: NJU99_00940.
* D-Glucose 6-phosphate <=> D-Fructose 6-phosphate (R00771, EC 5.3.1.9). Catalysed by glucose-6-phosphate isomerase: NJU99_04345.
* Glutathione <=> Cys-Gly. Glutathione + H2O <=> Cys-Gly + L-Glutamate (R00494, EC 3.4.19.13). Catalysed by gamma-glutamyltranspeptidase / glutathione hydrolase: ggt (NJU99_01060).
* Cys-Gly <=> Glycine + L-Cysteine. Cys-Gly + H2O <=> L-Cysteine + Glycine (R00899, EC 3.4.11.1, 3.4.13.-). Catalysed by leucyl aminopeptidase: NJU99_02490, NJU99_04505; dipeptidase D: NJU99_07270.
* Glutathione <=> (5-L-Glutamyl)-L-amino acid. Glutathione + L-Amino acid <=> Cys-Gly + (5-L-Glutamyl)-L-amino acid (R01262, EC 2.3.2.2). Catalysed by gamma-glutamyltranspeptidase / glutathione hydrolase: ggt.
* R-S-Glutathione <=> R-S-Cysteinylglycine. R-S-Glutathione + H2O <=> R-S-Cysteinylglycine + L-Glutamate (R03916, EC 2.3.2.2). Catalysed by gamma-glutamyltranspeptidase / glutathione hydrolase: ggt.
* R-S-Cysteinylglycine <=> S-Substituted L-cysteine. R-S-Cysteinylglycine + H2O <=> S-Substituted L-cysteine + Glycine (R04951, EC 3.4.11.1, 3.4.13.-). Catalysed by leucyl aminopeptidase: NJU99_02490, NJU99_04505; dipeptidase D: NJU99_07270.
* Glutathione disulfide <=> Glutathione. Hydrogen peroxide + 2 Glutathione <=> Glutathione disulfide + 2 H2O (R00274, EC 1.11.1.9). Catalysed by glutathione peroxidase: NJU99_04875.
* L-Fuculose 1-phosphate <=> Glycerone phosphate. L-Fuculose 1-phosphate <=> Glycerone phosphate + (S)-Lactaldehyde (R02262, EC 4.1.2.17). Catalysed by L-fuculose-phosphate aldolase: NJU99_08675.
* Nitroalkane <=> Nitrite. Ethylnitronate + Oxygen + Reduced FMN <=> Acetaldehyde + Nitrite + FMN + H2O (R00025, EC 1.13.12.16). Catalysed by nitronate monooxygenase: NJU99_04225.
* L-Asparagine <=> L-Aspartate. L-Asparagine + H2O <=> L-Aspartate + Ammonia (R00485, EC 3.5.1.1). Catalysed by L-asparaginase: NJU99_05365.
* L-Asparagine <=> L-Aspartate. ATP + L-Aspartate + L-Glutamine + H2O <=> AMP + Diphosphate + L-Asparagine + L-Glutamate (R00578, EC 6.3.5.4). Catalysed by asparagine synthase (glutamine-hydrolysing): asnB (NJU99_00445).
* ITP <=> IMP. ITP + H2O <=> IMP + Diphosphate (R00720, EC 3.6.1.66). Catalysed by XTP/dITP diphosphohydrolase: rdgB.
* ITP <=> IDP. ATP + IDP <=> ADP + ITP (R00722, EC 2.7.4.6). Catalysed by nucleoside-diphosphate kinase: ndk.
* Ethanol <=> Acetaldehyde. Ethanol + NAD+ <=> Acetaldehyde + NADH + H+ (R00754, EC 1.1.1.1). Catalysed by alcohol dehydrogenase: NJU99_09520.
* Butanal <=> Butanoyl-CoA. Butanal + CoA + NAD+ <=> Butanoyl-CoA + NADH + H+ (R01172, EC 1.2.1.10, 1.2.1.87). Catalysed by acetaldehyde/propanal dehydrogenase: NJU99_01645.
* O-Acetyl-L-homoserine <=> L-Homocysteine. O-Acetyl-L-homoserine + Hydrogen sulfide <=> L-Homocysteine + Acetate (R01287, EC 2.5.1.49). Catalysed by O-acetylhomoserine (thiol)-lyase: NJU99_14785.
* 2-Oxosuccinamate <=> Oxaloacetate. 2-Oxosuccinamate + H2O <=> Oxaloacetate + Ammonia (R00348, EC 3.5.1.3). Catalysed by omega-amidase: NJU99_00170.
* Acyl-[acyl-carrier protein] <=> trans-2,3-Dehydroacyl-[acyl-carrier protein]. Acyl-[acyl-carrier protein] + NADP+ <=> trans-2,3-Dehydroacyl-[acyl-carrier protein] + NADPH + H+ (R01404, EC 1.3.1.10). Catalysed by enoyl-[acyl-carrier protein] reductase I: fabI.
* Deoxycytidine <=> dCMP. dCMP + H2O <=> Deoxycytidine + Orthophosphate (R01664, EC 3.1.3.5). Catalysed by 5'/3'-nucleotidase: surE.
* Butanoic acid <=> Butanoyl-CoA. Butanoyl-CoA + Acetate <=> Butanoic acid + Acetyl-CoA (R01179, EC 2.8.3.8). Catalysed by acetate CoA/acetoacetate CoA-transferase alpha subunit: NJU99_00345; acetate CoA/acetoacetate CoA-transferase beta subunit: NJU99_00350.
* Pyridoxal <=> Pyridoxamine. Pyridoxamine + H2O + Oxygen <=> Pyridoxal + Ammonia + Hydrogen peroxide (R01710, EC 1.4.3.5). Catalysed by pyridoxamine 5'-phosphate oxidase: pdxH.
* Pyridoxal <=> Pyridoxine. Pyridoxine + Oxygen <=> Pyridoxal + Hydrogen peroxide (R01711, EC 1.4.3.5). Catalysed by pyridoxamine 5'-phosphate oxidase: pdxH.
* O-Acetyl-L-homoserine <=> L-Homoserine. Acetyl-CoA + L-Homoserine <=> CoA + O-Acetyl-L-homoserine (R01776, EC 2.3.1.31). Catalysed by homoserine O-acetyltransferase/O-succinyltransferase: NJU99_06715.
* O-Acetyl-L-homoserine <=> L-Homocysteine. O-Acetyl-L-homoserine + Thiosulfate + Thioredoxin + H+ <=> L-Homocysteine + Sulfite + Thioredoxin disulfide + Acetate (R02026). Catalysed by cystathionine gamma-synthase: NJU99_03920; O-acetylhomoserine (thiol)-lyase: NJU99_14785.
* Arachidonate <=> Phosphatidylcholine. Phosphatidylcholine + H2O <=> 1-Acyl-sn-glycero-3-phosphocholine + Arachidonate (R01317, EC 3.1.1.4). Catalysed by phospholipase A1/A2: NJU99_10220.
* Nicotinamide-beta-riboside <=> Nicotinamide D-ribonucleotide. Nicotinamide D-ribonucleotide + H2O <=> Nicotinamide-beta-riboside + Orthophosphate (R02323, EC 3.1.3.5). Catalysed by 5'/3'-nucleotidase: surE.
* Nicotinamide D-ribonucleotide <=> NAD+. ATP + Nicotinamide D-ribonucleotide <=> Diphosphate + NAD+ (R00137, EC 2.7.7.18). Catalysed by nicotinate-nucleotide adenylyltransferase: nadD.
* Nicotinamide D-ribonucleotide <=> Nicotinate D-ribonucleotide. Nicotinamide D-ribonucleotide + H2O <=> Nicotinate D-ribonucleotide + Ammonia (R02322, EC 3.5.1.42). Catalysed by nicotinamide-nucleotide amidase: NJU99_03420.
* Deoxyuridine <=> dUMP. dUMP + H2O <=> Deoxyuridine + Orthophosphate (R02102, EC 3.1.3.5). Catalysed by 5'/3'-nucleotidase: surE.
* beta-D-Fructose 6-phosphate <=> alpha-D-Glucose 6-phosphate. alpha-D-Glucose 6-phosphate <=> beta-D-Fructose 6-phosphate (R02740, EC 5.3.1.9). Catalysed by glucose-6-phosphate isomerase: NJU99_04345.
* 3-Oxoacyl-[acyl-carrier protein] <=> (3R)-3-Hydroxyacyl-[acyl-carrier protein]. (3R)-3-Hydroxyacyl-[acyl-carrier protein] + NADP+ <=> 3-Oxoacyl-[acyl-carrier protein] + NADPH + H+ (R02767, EC 1.1.1.100). Catalysed by 3-oxoacyl-[acyl-carrier protein] reductase: fabG, NJU99_03805.
* (3R)-3-Hydroxyacyl-[acyl-carrier protein] <=> trans-2,3-Dehydroacyl-[acyl-carrier protein]. (3R)-3-Hydroxyacyl-[acyl-carrier protein] <=> trans-2,3-Dehydroacyl-[acyl-carrier protein] + H2O (R10208, EC 4.2.1.59). Catalysed by 3-hydroxyacyl-[acyl-carrier-protein] dehydratase: fabZ.
* UDP-N-acetylmuramoyl-L-alanine <=> UDP-N-acetylmuramoyl-L-alanyl-D-glutamate. ATP + UDP-N-acetylmuramoyl-L-alanine + D-Glutamate <=> ADP + Orthophosphate + UDP-N-acetylmuramoyl-L-alanyl-D-glutamate (R02783, EC 6.3.2.9). Catalysed by UDP-N-acetylmuramoylalanine--D-glutamate ligase: murD (NJU99_12455).
* UDP-N-acetylmuramoyl-L-alanyl-gamma-D-glutamyl-L-lysine <=> UDPMurNAc(oyl-L-Ala-D-gamma-Glu-L-Lys-D-Ala-D-Ala). ATP + UDP-N-acetylmuramoyl-L-alanyl-gamma-D-glutamyl-L-lysine + D-Alanyl-D-alanine <=> ADP + Orthophosphate + UDPMurNAc(oyl-L-Ala-D-gamma-Glu-L-Lys-D-Ala-D-Ala) (R04573, EC 6.3.2.10). Catalysed by UDP-N-acetylmuramoyl-tripeptide--D-alanyl-D-alanine ligase: NJU99_04605.
* UDPMurNAc(oyl-L-Ala-D-gamma-Glu-L-Lys-D-Ala-D-Ala) <=> MurAc(oyl-L-Ala-D-gamma-Glu-L-Lys-D-Ala-D-Ala)-diphospho-undecaprenol. UDPMurNAc(oyl-L-Ala-D-gamma-Glu-L-Lys-D-Ala-D-Ala) + di-trans,poly-cis-Undecaprenyl phosphate <=> UMP + MurAc(oyl-L-Ala-D-gamma-Glu-L-Lys-D-Ala-D-Ala)-diphospho-undecaprenol (R05629, EC 2.7.8.13). Catalysed by phospho-N-acetylmuramoyl-pentapeptide-transferase: mraY.
* MurAc(oyl-L-Ala-D-gamma-Glu-L-Lys-D-Ala-D-Ala)-diphospho-undecaprenol <=> Undecaprenyl-diphospho-N-acetylmuramoyl-(N-acetylglucosamine)-L-alanyl-gamma-D-glutamyl-L-lysyl-D-alanyl-D-alanine. MurAc(oyl-L-Ala-D-gamma-Glu-L-Lys-D-Ala-D-Ala)-diphospho-undecaprenol + UDP-N-acetyl-alpha-D-glucosamine <=> Undecaprenyl-diphospho-N-acetylmuramoyl-(N-acetylglucosamine)-L-alanyl-gamma-D-glutamyl-L-lysyl-D-alanyl-D-alanine + UDP (R05662, EC 2.4.1.227). Catalysed by UDP-N-acetylglucosamine--N-acetylmuramyl-(pentapeptide) pyrophosphoryl-undecaprenol N-acetylglucosamine transferase: NJU99_12510.
* XTP <=> Xanthosine 5'-phosphate. XTP + H2O <=> Xanthosine 5'-phosphate + Diphosphate (R02720, EC 3.6.1.66). Catalysed by XTP/dITP diphosphohydrolase: rdgB.
* Pantetheine <=> Pantetheine 4'-phosphate. ATP + Pantetheine <=> ADP + Pantetheine 4'-phosphate (R02971, EC 2.7.1.33). Catalysed by type III pantothenate kinase: NJU99_02170.
* UDP-N-acetylmuramoyl-L-alanine <=> UDP-N-acetylmuramate. ATP + UDP-N-acetylmuramate + L-Alanine <=> ADP + Orthophosphate + UDP-N-acetylmuramoyl-L-alanine (R03193, EC 6.3.2.8). Catalysed by UDP-N-acetylmuramate--alanine ligase: murC (NJU99_13355).
* O-Acetyl-L-homoserine <=> L-Cystathionine. O-Acetyl-L-homoserine + L-Cysteine <=> L-Cystathionine + Acetate (R03217, EC 2.5.1.48). Catalysed by cystathionine gamma-synthase: NJU99_03920.
* 2',3'-Cyclic AMP <=> 3'-AMP. 2',3'-Cyclic AMP + H2O <=> 3'-AMP (R03537, EC 3.1.4.16). Catalysed by 2',3'-cyclic-nucleotide 2'-phosphodiesterase: NJU99_02905.
* 3'-AMP <=> Adenosine. 3'-AMP + H2O <=> Adenosine + Orthophosphate (R01562, EC 3.1.3.6). Catalysed by 5'/3'-nucleotidase: surE.
* 2',3'-Cyclic UMP <=> 3'-UMP. 2',3'-Cyclic UMP + H2O <=> 3'-UMP (R03538, EC 3.1.4.16). Catalysed by 2',3'-cyclic-nucleotide 2'-phosphodiesterase: NJU99_02905.
* 3'-UMP <=> Uridine. 3'-UMP + H2O <=> Uridine + Orthophosphate (R01877, EC 3.1.3.6). Catalysed by 5'/3'-nucleotidase: surE.
* Carbamate <=> Carbamoyl phosphate. ATP + Carbamate <=> ADP + Carbamoyl phosphate (R01395, EC 6.3.5.5). Catalysed by carbamoyl-phosphate synthase large subunit: carB; carbamoyl-phosphate synthase small subunit: carA.
* D-Allose 6-phosphate <=> D-Allulose 6-phosphate (R09030, EC 5.3.1.6). Catalysed by ribose 5-phosphate isomerase B: rpiB.
* L-Selenocysteine <=> L-Alanine + Hydrogen selenide. L-Selenocysteine + Reduced acceptor <=> Hydrogen selenide + L-Alanine + Acceptor (R03599, EC 4.4.1.16). Catalysed by cysteine desulfurase / selenocysteine lyase: NJU99_04080.
* Hydrogen selenide <=> Selenophosphoric acid. ATP + Hydrogen selenide + H2O <=> AMP + Selenophosphoric acid + Orthophosphate (R03595, EC 2.7.9.3). Catalysed by selenide, water dikinase: selD (NJU99_05825).
* Selenophosphoric acid <=> L-Selenocysteinyl-tRNA(Sec). L-Seryl-tRNA(Sec) + Selenophosphoric acid <=> L-Selenocysteinyl-tRNA(Sec) + Orthophosphate (R08219, EC 2.9.1.1). Catalysed by L-seryl-tRNA(Ser) seleniumtransferase: selA (NJU99_05745).
* Linoleate <=> Phosphatidylcholine. Phosphatidylcholine + H2O <=> 1-Acyl-sn-glycero-3-phosphocholine + Linoleate (R07064, EC 3.1.1.4). Catalysed by phospholipase A1/A2: NJU99_10220.
* Glutaminyl-tRNA <=> L-Glutamine. ATP + L-Glutamine + tRNA(Gln) <=> AMP + Diphosphate + Glutaminyl-tRNA (R03652, EC 6.1.1.18). Catalysed by glutaminyl-tRNA synthetase: NJU99_09915.
* Glutaminyl-tRNA <=> L-Glutamyl-tRNA(Gln). Glutaminyl-tRNA + L-Glutamate + Orthophosphate + ADP <=> L-Glutamyl-tRNA(Gln) + L-Glutamine + ATP + H2O (R03905, EC 6.3.5.7). Catalysed by aspartyl-tRNA(Asn)/glutamyl-tRNA(Gln) amidotransferase subunit A: gatA (NJU99_06595); aspartyl-tRNA(Asn)/glutamyl-tRNA(Gln) amidotransferase subunit B: gatB (NJU99_00260); aspartyl-tRNA(Asn)/glutamyl-tRNA(Gln) amidotransferase subunit C: gatC (NJU99_13445).
* 2',3'-Cyclic CMP <=> 3'-CMP. 2',3'-Cyclic CMP + H2O <=> 3'-CMP (R03929, EC 3.1.4.16). Catalysed by 2',3'-cyclic-nucleotide 2'-phosphodiesterase: NJU99_02905.
* 3'-CMP <=> Cytidine. 3'-CMP + H2O <=> Cytidine + Orthophosphate (R02370, EC 3.1.3.6). Catalysed by 5'/3'-nucleotidase: surE.
* 3-Hydroxyisovaleryl-CoA <=> 3-Methylcrotonyl-CoA. 3-Hydroxyisovaleryl-CoA <=> 3-Methylcrotonyl-CoA + H2O (R04137, EC 4.2.1.17). Catalysed by 3-hydroxyacyl-CoA dehydrogenase / enoyl-CoA hydratase / 3-hydroxybutyryl-CoA epimerase: NJU99_06185.
* (2S,3S)-3-Hydroxy-2-methylbutanoyl-CoA <=> 2-Methylacetoacetyl-CoA. (2S,3S)-3-Hydroxy-2-methylbutanoyl-CoA + NAD+ <=> 2-Methylacetoacetyl-CoA + NADH + H+ (R04203, EC 1.1.1.35). Catalysed by 3-hydroxyacyl-CoA dehydrogenase / enoyl-CoA hydratase / 3-hydroxybutyryl-CoA epimerase: NJU99_06185.
* (2S,3S)-3-Hydroxy-2-methylbutanoyl-CoA <=> 2-Methylbut-2-enoyl-CoA. (2S,3S)-3-Hydroxy-2-methylbutanoyl-CoA <=> 2-Methylbut-2-enoyl-CoA + H2O (R04204, EC 4.2.1.17). Catalysed by 3-hydroxyacyl-CoA dehydrogenase / enoyl-CoA hydratase / 3-hydroxybutyryl-CoA epimerase: NJU99_06185.
* 2-Methylbut-2-enoyl-CoA <=> (S)-2-Methylbutanoyl-CoA. (S)-2-Methylbutanoyl-CoA + Acceptor <=> 2-Methylbut-2-enoyl-CoA + Reduced acceptor (R03172, EC 1.3.8.1). Catalysed by butyryl-CoA dehydrogenase: NJU99_00305.
* L-Selenocysteine <=> L-Selenocystathionine. O-Phosphorylhomoserine + L-Selenocysteine <=> L-Selenocystathionine + Orthophosphate (R04944, EC 2.5.1.48). Catalysed by cystathionine gamma-synthase: NJU99_03920.
* L-Selenocystathionine <=> Selenohomocysteine. L-Selenocystathionine + H2O <=> Selenohomocysteine + Ammonia + Pyruvate (R04941, EC 4.4.1.13). Catalysed by cysteine-S-conjugate beta-lyase: NJU99_03925; cysteine-S-conjugate beta-lyase: NJU99_12600.
* Selenohomocysteine <=> L-Selenomethionine. Selenohomocysteine + 5-Methyltetrahydropteroyltri-L-glutamate <=> L-Selenomethionine + Tetrahydropteroyltri-L-glutamate (R09365, EC 2.1.1.13, 2.1.1.14). Catalysed by 5-methyltetrahydrofolate--homocysteine methyltransferase: metH; 5-methyltetrahydropteroyltriglutamate--homocysteine methyltransferase: metE.
* L-Selenomethionine <=> Selenomethionyl-tRNA(Met). ATP + L-Selenomethionine + tRNA(Met) <=> AMP + Diphosphate + Selenomethionyl-tRNA(Met) (R04773, EC 6.1.1.10). Catalysed by methionyl-tRNA synthetase: metG (NJU99_07815).
* L-Selenocysteine <=> L-Selenocystathionine. O-Succinyl-L-homoserine + L-Selenocysteine <=> L-Selenocystathionine + Succinate (R04946, EC 2.5.1.48). Catalysed by cystathionine gamma-synthase: NJU99_03920.
* 2',3'-Cyclic GMP <=> Guanosine 3'-phosphate. 2',3'-Cyclic GMP + H2O <=> Guanosine 3'-phosphate (R05135, EC 3.1.4.16). Catalysed by 2',3'-cyclic-nucleotide 2'-phosphodiesterase: NJU99_02905.
* Guanosine 3'-phosphate <=> Guanosine. Guanosine 3'-phosphate + H2O <=> Guanosine + Orthophosphate (R02148, EC 3.1.3.6). Catalysed by 5'/3'-nucleotidase: surE.
* Ethanol <=> Acetaldehyde. Ethanol + 2 Ferricytochrome c <=> 2 Ferrocytochrome c + Acetaldehyde + 2 H+ (R05198, EC 1.1.2.8). Catalysed by alcohol dehydrogenase (cytochrome c): NJU99_02565.
* trans-3-Chloroallyl aldehyde <=> trans-3-Chloro-2-propene-1-ol. trans-3-Chloro-2-propene-1-ol + NAD+ <=> trans-3-Chloroallyl aldehyde + NADH + H+ (R05233, EC 1.1.1.1). Catalysed by alcohol dehydrogenase: NJU99_09520.
* cis-3-Chloroallyl aldehyde <=> cis-3-Chloro-2-propene-1-ol. cis-3-Chloro-2-propene-1-ol + NAD+ <=> cis-3-Chloroallyl aldehyde + NADH + H+ (R05234, EC 1.1.1.1). Catalysed by alcohol dehydrogenase: NJU99_09520.
* Chloroacetaldehyde <=> 2-Chloroethanol. 2-Chloroethanol + 2 Ferricytochrome c <=> Chloroacetaldehyde + 2 Ferrocytochrome c + 2 H+ (R05285, EC 1.1.2.8). Catalysed by alcohol dehydrogenase (cytochrome c): NJU99_02565.
* Chloroacetic acid <=> Glycolate. Chloroacetic acid + H2O <=> Glycolate + Hydrochloric acid (R05287, EC 3.8.1.3). Catalysed by haloacetate dehalogenase: NJU99_09650.
* 4-Chlorocatechol <=> 5-Chloro-2-hydroxymuconic semialdehyde. 4-Chlorocatechol + Oxygen <=> 5-Chloro-2-hydroxymuconic semialdehyde (R05406, EC 1.13.11.2). Catalysed by catechol 2,3-dioxygenase: NJU99_01625.
* 1-(1-Alkenyl)-sn-glycero-3-phosphoethanolamine <=> O-1-Alk-1-enyl-2-acyl-sn-glycero-3-phosphoethanolamine. O-1-Alk-1-enyl-2-acyl-sn-glycero-3-phosphoethanolamine + H2O <=> 1-(1-Alkenyl)-sn-glycero-3-phosphoethanolamine + Carboxylate (R07379, EC 3.1.1.4). Catalysed by phospholipase A1/A2: NJU99_10220.
* (S)-2-Aminobutanoate <=> 2-Oxobutanoate. (S)-2-Aminobutanoate + 2-Oxoglutarate <=> 2-Oxobutanoate + L-Glutamate (R10991, EC 2.6.1.42). Catalysed by branched-chain amino acid aminotransferase: NJU99_00995.
* gamma-L-Glutamyl-L-2-aminobutyrate <=> Ophthalmate. ATP + gamma-L-Glutamyl-L-2-aminobutyrate + Glycine <=> ADP + Orthophosphate + Ophthalmate (R10994, EC 6.3.2.3). Catalysed by glutathione synthase: gshB.
* H. pylori KDO2-lipid IVA <=> Stearoyl-KDO2-lipid IVA. Octadecanoyl-[acyl-carrier protein] + H. pylori KDO2-lipid IVA <=> Stearoyl-KDO2-lipid IVA + Acyl-carrier protein (R12193, EC 2.3.1.-). Catalysed by Kdo2-lipid IVA lauroyltransferase/acyltransferase: NJU99_10440.
* Acyl-[acyl-carrier protein] <=> Acyl phosphate. Acyl-[acyl-carrier protein] + Orthophosphate <=> Acyl phosphate + Acyl-carrier protein (R12240, EC 2.3.1.274). Catalysed by phosphate acyltransferase: plsX (NJU99_13035).
* Acyl-[acyl-carrier protein] + Malonyl-[acyl-carrier protein] <=> 3-Oxoacyl-[acyl-carrier protein] + CO2 + Acyl-carrier protein (R02768, EC 2.3.1.179). Catalysed by 3-oxoacyl-[acyl-carrier-protein] synthase II: NJU99_01980.

Other genes on the map:
* ccoN (NJU99_01810): cytochrome-c oxidase, cbb3-type subunit I [K00404; EC 7.1.1.9]
* ccoO (NJU99_01815): cytochrome-c oxidase, cbb3-type subunit II [K00405]
* NJU99_01825: c-type cytochrome [K00406]
* NJU99_01820: CcoQ/FixQ family Cbb3-type cytochrome c oxidase assembly chaperone [K00407]
* NJU99_02040: Rieske 2Fe-2S domain-containing protein [K00411; EC 7.1.1.8]
* NJU99_02035: cytochrome bc complex cytochrome b subunit [K00412]
* NJU99_02030: c-type cytochrome [K00413]
* NJU99_02070: F0F1 ATP synthase subunit A [K02108]
* NJU99_11235: F0F1 ATP synthase subunit B [K02109]
* NJU99_11240: F0F1 ATP synthase subunit B' [K02109]
* NJU99_03760: F0F1 ATP synthase subunit C [K02110]
* atpA (NJU99_11225): F0F1 ATP synthase subunit alpha [K02111; EC 7.1.2.2, 7.2.2.1]
* atpD (NJU99_11215): F0F1 ATP synthase subunit beta [K02112; EC 7.1.2.2, 7.2.2.1]
* NJU99_11230: F0F1 ATP synthase subunit delta [K02113]
* atpC (NJU99_11210): ATP synthase F1 subunit epsilon [K02114]
* atpG (NJU99_11220): ATP synthase F1 subunit gamma [K02115]
* NJU99_05140: glycosyltransferase family 9 protein [K02843; EC 2.4.99.24]
* NJU99_12520: penicillin-binding protein 2 [K03587; EC 3.4.16.4]
* NJU99_00290: FAD-dependent oxidoreductase [K03885; EC 1.6.5.9]
* NJU99_10540: FAD-dependent oxidoreductase [K03885; EC 1.6.5.9]
* NJU99_14390: FAD-dependent oxidoreductase [K03885; EC 1.6.5.9]
* NJU99_12475: PBP1A family penicillin-binding protein [K05366; EC 2.4.99.28, 3.4.16.4]
* mrdA (NJU99_09245): penicillin-binding protein 2 [K05515; EC 3.4.16.4]
* NJU99_03540: c-type cytochrome [K08738]
* NJU99_08605: cytochrome C [K08738]

This pathway is Metabolic pathways - Arcobacter roscoffensis.
KEGG pathway aros01100

Modules complete in this genome:
* Valine/isoleucine biosynthesis, pyruvate => valine / 2-oxobutanoate => isoleucine (M00019)
* Cysteine biosynthesis, serine => cysteine (M00021)
* Shikimate pathway, phosphoenolpyruvate + erythrose-4P => chorismate (M00022)
* Tryptophan biosynthesis, chorismate => tryptophan (M00023)
* Histidine biosynthesis, PRPP => histidine (M00026)
* Ornithine biosynthesis, glutamate => ornithine (M00028)
* De novo purine biosynthesis, PRPP + glutamine => IMP (M00048)
* Adenine ribonucleotide biosynthesis, IMP => ADP,ATP (M00049)
* Guanine ribonucleotide biosynthesis, IMP => GDP,GTP (M00050)
* Pyrimidine ribonucleotide biosynthesis, UMP => UDP/UTP,CDP/CTP (M00052)
* Cytochrome c oxidase, cbb3-type (M00156)
* Ectoine biosynthesis, aspartate => ectoine (M00033)
* Deoxyribonucleotide biosynthesis, ADP/GDP/CDP/UDP => dATP/dGTP/dCTP/dUTP (M00053)
* beta-Oxidation, acyl-CoA synthesis (M00086)
* CMP-KDO biosynthesis, ribulose-5P => CMP-KDO (M00063)
* ADP-LDmanHep biosynthesis, sedoheptulose-7P => ADP-LDmanHep (M00064)
* NADH:quinone oxidoreductase, prokaryotes (M00144)
* Citrate cycle, first carbon oxidation, oxaloacetate => 2-oxoglutarate (M00010)
* Glycolysis, core module involving three-carbon compounds (M00002)
* Gluconeogenesis, oxaloacetate => fructose-6P (M00003)
* PRPP biosynthesis, ribose-5P => PRPP (M00005)
* NAD biosynthesis, aspartate => quinolinate => NAD (M00115)
* Pantothenate biosynthesis, valine/L-aspartate => pantothenate (M00119)
* Pentose phosphate pathway, non-oxidative phase, fructose-6P => ribose-5P (M00007)
* Proline biosynthesis, glutamate => proline (M00015)
* Lysine biosynthesis, succinyl-DAP pathway, aspartate => lysine (M00016)
* Methionine biosynthesis, aspartate => homoserine => methionine (M00017)
* Threonine biosynthesis, aspartate => homoserine => threonine (M00018)
* Coenzyme A biosynthesis, pantothenate => CoA (M00120)
* Heme biosynthesis, plants and bacteria, glutamate => heme (M00121)
* Biotin biosynthesis, pimeloyl-ACP/CoA => biotin (M00123)
* Cytochrome bc1 complex respiratory unit (M00151)
* Benzene degradation, benzene => catechol (M00548)
* Assimilatory nitrate reduction, nitrate => ammonia (M00531)
* Dissimilatory nitrate reduction, nitrate => ammonia (M00530)
* Sulfur oxidation, SOX system, thiosulfate => sulfate (M00595)
* Isoleucine biosynthesis, threonine => 2-oxobutanoate => isoleucine (M00570)
* Catechol meta-cleavage, catechol => acetyl-CoA / 4-methylcatechol => propanoyl-CoA (M00569)
* F-type ATPase, prokaryotes and chloroplasts (M00157)
* Phosphate acetyltransferase-acetate kinase pathway, acetyl-CoA => acetate (M00579)
* Leucine biosynthesis, 2-oxoisovalerate => 2-oxoisocaproate (M00432)
* Fatty acid biosynthesis, initiation (M00082)
* Fatty acid biosynthesis, elongation (M00083)
* Pyruvate oxidation, pyruvate => acetyl-CoA (M00307)
* beta-Oxidation (M00087)
* Phosphatidylethanolamine (PE) biosynthesis, PA => PS => PE (M00093)
* Arginine biosynthesis, ornithine => arginine (M00844)
* Molybdenum cofactor biosynthesis, GTP => molybdenum cofactor (M00880)
* Menaquinone biosynthesis, modified futalosine pathway (M00931)
* Proline degradation, proline => glutamate (M00970)
* UDP-GlcNAc biosynthesis, prokaryotes, Fru-6P => UDP-GlcNAc (M00909)
* UDP-MurNAc biosynthesis, Fru-6P => UDP-MurNAc (M00995)
* UDP-GalNAcA biosynthesis, UDP-GlcNAc => UDP-GalNAcA (M01036)
* PreQ1 biosynthesis, GTP => 7-Aminomethyl-7-deazaguanine (M00988)
* Sulfide oxidation, sulfide => sulfur (M00985)
